Prochlorococcus_marinus_subsp._pastoris_str._CCMP1986_SEED_model (yw595/SEED), a genome-scale metabolic model of Prochlorococcus marinus subsp. pastoris str. CCMP1986: subsystems with one or two reactions
The model file names no subsystems; reactions are grouped by the subsystem or pathway that their identifiers have in BiGG, VMH, KEGG or MetaCyc, so a group may be only a fragment of its pathway.

Peptidoglycan biosynthesis
1. Undecaprenyl-diphosphate phosphohydrolase, EC 3.6.1.27
   H2O + Bactoprenyl diphosphate -> Phosphate + H+ + Undecaprenylphosphate  (cytosol)
   Genes: peg.952

Fructose-bisphosphate aldolase protein family
1. D-Fructose 1-phosphate D-glyceraldehyde-3-phosphate-lyase, EC 4.1.2.13
   D-fructose-1-phosphate <-> Glycerone-phosphate + D-Glyceraldehyde  (cytosol)
   Genes: peg.778
2. D-Fructose-1,6-bisphosphate D-glyceraldehyde-3-phosphate-lyase, EC 4.1.2.13
   D-fructose-1,6-bisphosphate <-> Glycerone-phosphate + Glyceraldehyde3-phosphate  (cytosol)
   Genes: peg.778

SA:14-24
1. IMP:L-aspartate ligase (GDP-forming), EC 6.3.4.4
   GTP + L-Aspartate + IMP -> Phosphate + GDP + 2 H+ + Adenylosuccinate  (cytosol)
   Genes: peg.503

Stringent Response, (p)ppGpp metabolism
1. ATP:GTP 3'-pyrophosphotransferase, EC 2.7.6.5
   ATP + GTP <-> AMP + Guanosine 5'-triphosphate,3'-diphosphate  (cytosol)
   Genes: peg.191
2. Guanosine-3',5'-bis(diphosphate) 3'-pyrophosphohydrolase, EC 3.1.7.2
   H2O + Guanosine 3',5'-bis(diphosphate) -> PPi + GDP  (cytosol)
   Genes: peg.191

Starch and sucrose metabolism
1. ATP:alpha-D-glucose-1-phosphate adenyltransferase, EC 2.7.7.27
   ATP + Glucose-1-phosphate <-> PPi + ADPglucose  (cytosol)
   Genes: peg.766
2. CTP:D-glucose-1-phosphate cytidylyltransferase, EC 2.7.7.33
   CTP + Glucose-1-phosphate <-> PPi + CDP-glucose  (cytosol)
   Genes: peg.1200

Lipoic acid metabolism
1. ATP:lipoate adenylyltransferase, EC 2.7.7.63
   ATP + H+ + Lipoate <-> PPi + Lipoyl-AMP  (cytosol)
   Genes: peg.536

Phosphoglycerate mutase protein family
1. 2-Phospho-D-glycerate 2,3-phosphomutase, EC 5.4.2.4
   2-Phospho-D-glycerate <-> 3-Phosphoglycerate  (cytosol)
   Genes: (peg.512) or (peg.1430)

Peptidoglycan Biosynthesis 2
1. UDP-N-acetylmuramoyl-L-alanyl-D-glutamyl-meso-2,6-, EC 6.3.2.15
   ATP + Ala-Ala + UDP-N-acetylmuramoyl-L-alanyl-D-gamma-glutamyl-meso-2-6-diaminopimelate -> ADP + Phosphate + H+ + UDP-N-acetylmuramoyl-L-alanyl-D-glutamyl-6-carboxy-L-lysyl-D-alanyl- D-alanine  (cytosol)
   Genes: peg.607

ATP biosynthesis
1. ATP synthase (four protons for one ATP), EC 3.6.3.14, 7.1.2.2
   ADP [cytosol] + Phosphate [cytosol] + 4 H+ [extracellular] <-> H2O [cytosol] + ATP [cytosol] + 3 H+ [cytosol]
   Genes: peg.1434 and peg.1435 and peg.1446 and peg.1447 and peg.1448 and peg.1449 and peg.1451 and peg.1452 and peg.1453

Lysine degradation
1. L-Lysine carboxy-lyase, EC 4.1.1.18
   L-Lysine + H+ -> CO2 + Cadaverine  (cytosol)
   Genes: peg.1080
2. 6-Amino-2-oxohexanoate cyclation
   2-Oxo-6-aminocaproate -> H2O + H+ + delta1-Piperideine-2-carboxylate  (cytosol)
   Genes: none (spontaneous)

beta-Alanine metabolism
1. L-Aspartate 1-carboxy-lyase, EC 4.1.1.15
   L-Aspartate + H+ -> CO2 + beta-Alanine  (cytosol)
   Genes: AUTOCOMPLETION
2. (R)-Pantoate:beta-alanine ligase (AMP-forming), EC 6.3.2.1
   ATP + beta-Alanine + Pantoate -> PPi + AMP + PAN  (cytosol)
   Genes: peg.1586

Glutathione-regulated potassium-efflux system and associated functions
1. 10-Formyltetrahydrofolate:5'-phosphoribosylglycinamide, EC 2.1.2.2
   10-Formyltetrahydrofolate + GAR <-> H+ + Tetrahydrofolate + N-Formyl-GAR  (cytosol)
   Genes: peg.888
2. S-(2-Hydroxyacyl)glutathione hydrolase, EC 3.1.2.6
   H2O + (R)-S-Lactoylglutathione -> GSH + H+ + D-Lactate  (cytosol)
   Genes: peg.556

ZZ gjo scratch
1. 3-Phospho-D-glycerate:NAD+ 2-oxidoreductase, EC 1.1.1.95
   NAD + 3-Phosphoglycerate <-> NADH + H+ + 3-Phosphonooxypyruvate  (cytosol)
   Genes: peg.1350
2. L-Aspartate:2-oxoglutarate aminotransferase, EC 2.6.1.1
   2-Oxoglutarate + L-Aspartate <-> L-Glutamate + Oxaloacetate  (cytosol)
   Genes: peg.671

Amino sugar and nucleotide sugar metabolism
1. CDPglucose 4,6-hydro-lyase, EC 4.2.1.45
   CDP-glucose -> H2O + CDP-4-dehydro-6-deoxy-D-glucose  (cytosol)
   Genes: peg.1199
2. UDP-N-acetyl-D-glucosamine 4-epimerase, EC 5.1.3.7
   UDP-N-acetylglucosamine <-> UDP-N-acetyl-D-galactosamine  (cytosol)
   Genes: (peg.1198) or (peg.1205 and peg.1206) or (peg.1215)

TCA cycle VII (acetate-producers)
1. Malate dehydrogenase (ubiquinone 8 as acceptor), EC 1.1.5.4, 1.1.99.16
   L-Malate + Ubiquinone-8 <-> Oxaloacetate + Ubiquinol-8  (cytosol)
   Genes: peg.416

Glyoxylate-Hydroxypyruvate Conversion
1. ATP:pyruvate O2-phosphotransferase, EC 2.7.1.40
   ATP + Pyruvate <-> ADP + Phosphoenolpyruvate  (cytosol)
   Genes: peg.909

Galactose metabolism
1. UDPglucose 4-epimerase, EC 5.1.3.2
   UDP-glucose <-> UDP-galactose  (cytosol)
   Genes: (peg.1198) or (peg.1205 and peg.1206) or (peg.1215)

Putative hemin transporter
1. TRDR, EC 1.8.1.9
   NADPH + H+ + trdox <-> NADP + trdrd  (cytosol)
   Genes: (peg.211) or (peg.1146)

aerobic respiration I (cytochrome c)
1. NADH dehydrogenase (ubiquinone-8 ), EC 1.6.5.2, 1.6.5.3, 1.6.5.9
   NADH + H+ + Ubiquinone-8 -> NAD + Ubiquinol-8  (cytosol)
   Genes: peg.82

Phenylalanine metabolism
1. L-Phenylalanine:2-oxoglutarate aminotransferase, EC 2.6.1.1, 2.6.1.9
   2-Oxoglutarate + L-Phenylalanine <-> L-Glutamate + Phenylpyruvate  (cytosol)
   Genes: peg.186

pentose phosphate pathway (oxidative branch) I
1. D-Glucose-6-phosphate:NADP+ 1-oxoreductase, EC 1.1.1.363, 1.1.1.49
   NADP + D-glucose-6-phosphate <-> NADPH + H+ + 6-phospho-D-glucono-1-5-lactone  (cytosol)
   Genes: peg.1070

Fructose and mannose metabolism
1. GTP:alpha-D-mannose-1-phosphate guanylyltransferase, EC 2.7.7.13
   GTP + D-Mannose1-phosphate <-> PPi + GDP-mannose  (cytosol)
   Genes: (peg.152) or (peg.1212)

Flavohaemoglobin
1. 5,10-Methylenetetrahydrofolate:glycine hydroxymethyltransferase, EC 2.1.2.1
   H2O + Glycine + 5-10-Methylenetetrahydrofolate <-> L-Serine + Tetrahydrofolate  (cytosol)
   Genes: peg.256

Glycerolipid metabolism
1. Glycerol:NAD+ oxidoreductase, EC 1.1.1.6
   NAD + Glycerol <-> NADH + H+ + Glycerone  (cytosol)
   Genes: peg.1083

Gamma-aminobutyrate (GABA) shunt
1. Succinate-semialdehyde:NADP+ oxidoreductase, EC 1.2.1.16, 1.2.1.79
   H2O + NADP + 4-Oxobutanoate <-> NADPH + Succinate + 2 H+  (cytosol)
   Genes: peg.329
2. L-Glutamate:ferredoxin oxidoreductase (transaminating), EC 1.4.7.1
   2 L-Glutamate + 2 Oxidizedferredoxin <-> 2-Oxoglutarate + L-Glutamine + 2 H+ + 2 Reducedferredoxin  (cytosol)
   Genes: peg.1508

Cyanate hydrolysis
1. carbamate hydro-lyase, EC 4.2.1.104
   H2O + Cyanate -> Carbamate  (cytosol)
   Genes: peg.371

Aminobenzoate degradation
1. 4-Nitrophenyl phosphate phosphohydrolase, EC 3.1.3.1
   H2O + 4-Nitrophenyl phosphate -> Phosphate + H+ + PNP  (cytosol)
   Genes: peg.705

enterobacterial common antigen biosynthesis
1. UDP-N-acetylglucosamine:undecaprenylphosphate N-acetylglucosamine -1-phosphate transferase, EC 2.7.8.33
   UDP-N-acetylglucosamine + Undecaprenylphosphate <-> UMP + Undecaprenyl diphospho N-acetyl-glucosamine  (cytosol)
   Genes: peg.1223

Selenocompound metabolism
1. ATP:selenide, water phosphotransferase, EC 2.7.9.3
   H2O + ATP + Selenide <-> Phosphate + AMP + 2 H+ + Selenophosphate  (cytosol)
   Genes: peg.300

rubber biosynthesis
1. Farnesyl diphosphate:Isopentenyl diphosphate farnesyl transferase, EC 2.5.1.-
   Isopentenyldiphosphate + Farnesyldiphosphate -> PPi + trans,trans,cis-Geranylgeranyl diphosphate  (cytosol)
   Genes: peg.1088

superpathway of chorismate metabolism
1. 1,4-dihydroxy-2-naphthoate octaprenyltransferase, EC 2.5.1.74
   H+ + 1-4-Dihydroxy-2-naphthoate + Farnesylfarnesylgeraniol -> CO2 + PPi + 2-Demethylmenaquinol 8  (cytosol)
   Genes: peg.176

Biosynthesis of siderophore group nonribosomal peptides
1. Isochorismate pyruvate-hydrolase, EC 3.3.2.1
   H2O + Isochorismate -> Pyruvate + 2,3-Dihydroxy-2,3-dihydrobenzoate  (cytosol)
   Genes: peg.633

Glutathione metabolism
1. glutathione hydralase (periplasmic), EC 2.3.2.2
   H2O + GSH <-> L-Glutamate + Cys-Gly  (cytosol)
   Genes: AUTOCOMPLETION
2. membrane alanyl aminopeptidase, EC 3.4.11.2
   H2O + Cys-Gly <-> Glycine + L-Cysteine  (cytosol)
   Genes: (peg.474) or (peg.1328) or (peg.998)

superpathway of purine nucleotides de novo biosynthesis II
1. glycinamide ribonucleotide transformylase, EC 2.1.2.-
   ATP + Formate + GAR -> ADP + Phosphate + H+ + N-Formyl-GAR  (cytosol)
   Genes: peg.1000

L-lysine biosynthesis I
1. L-Aspartate-4-semialdehyde hydro-lyase (adding pyruvate and, EC 4.2.1.52
   Pyruvate + L-Aspartate4-semialdehyde -> 2 H2O + H+ + Dihydrodipicolinate  (cytosol)
   Genes: peg.1649

CobW
1. GTP 7,8-8,9-dihydrolase, EC 3.5.4.16
   H2O + GTP -> Formate + H+ + 7,8-Dihydroneopterin 3'-triphosphate  (cytosol)
   Genes: peg.533

cAMP signaling in bacteria
1. AMP:pyrophosphate phosphoribosyltransferase, EC 2.4.2.8
   PRPP + Adenine -> PPi + AMP  (cytosol)
   Genes: peg.1118

D-Alanine metabolism
1. L-Alanine racemase, EC 5.1.1.1
   L-Alanine <-> D-Alanine  (cytosol)
   Genes: peg.1523

superpathway of histidine, purine, and pyrimidine biosynthesis
1. dihydoorotic acid dehydrogenase (quinone8), EC 1.3.3.1, 1.3.5.2
   S-Dihydroorotate + Ubiquinone-8 -> Orotate + Ubiquinol-8  (cytosol)
   Genes: peg.199

superpathway of phospholipid biosynthesis I (bacteria)
1. stearoyl-glycerol-3-phosphate O-acyltransferase, EC 2.3.1.15
   Glycerol-3-phosphate + strcoa -> CoA + 1-octadecanoyl-sn-glycerol 3-phosphate  (cytosol)
   Genes: peg.1323 and peg.135

Methane metabolism
1. D-Fructose-1,6-bisphosphate 1-phosphohydrolase, EC 3.1.3.11
   H2O + D-fructose-1,6-bisphosphate -> Phosphate + H+ + D-fructose-6-phosphate  (cytosol)
   Genes: peg.764

Nitrogen metabolism
1. carbamate hydro-lyase, EC 4.2.1.104
   2 H+ + Carbamate <-> CO2 + NH3  (cytosol)
   Genes: none (spontaneous)
2. Carbonic acid hydro-lyase, EC 4.2.1.1
   H+ + H2CO3 <-> H2O + CO2  (cytosol)
   Genes: AUTOCOMPLETION

aminopropanol phosphate biosynthesis II
1. L-2-amino-3-oxobutanoate decarboxylation (spontaneous)
   H+ + L-2-Amino-acetoacetate -> CO2 + Aminoacetone  (cytosol)
   Genes: none (spontaneous)

Tropane, piperidine and pyridine alkaloid biosynthesis
1. 2-Aminoadipate 6-semialdehyde, EC 1.4.1.18
   2-Aminoadipate 6-semialdehyde -> H2O + H+ + delta1-Piperideine-6-L-carboxylate  (cytosol)
   Genes: none (spontaneous)

Lipid A-core biosynthesis (E. coli K-12)
1. heptosyltransferase I (LPS core synthesis), EC 2.4.1.-
   kdo2-lipid a + ADP-L-glycero-D-manno-heptose <-> ADP + heptosyl-kdo2-lipidA  (cytosol)
   Genes: INITIALGAPFILLING
2. heptosyltransferase II (LPS core synthesis), EC 2.4.1.-
   ADP-L-glycero-D-manno-heptose + heptosyl-kdo2-lipidA <-> ADP + heptosyl-heptosyl-kdo2-lipidA  (cytosol)
   Genes: INITIALGAPFILLING

Pentose and glucuronate interconversions
1. UTP:alpha-D-glucose-1-phosphate uridylyltransferase, EC 2.7.7.9
   UTP + Glucose-1-phosphate <-> PPi + UDP-glucose  (cytosol)
   Genes: AUTOCOMPLETION

superpathway of (Kdo)2-lipid A biosynthesis
1. D-Arabinose-5-phosphate ketol-isomerase, EC 5.3.1.13
   D-Arabinose5-phosphate <-> D-Ribulose5-phosphate  (cytosol)
   Genes: AUTOCOMPLETION